iPfal19 (maureencarey/paradigm): Valine, leucine, and isoleucine metabolism
Organism: Plasmodium falciparum 3D7
6 reactions and 4 genes.
The model file names no subsystems; reactions are grouped by the subsystem or pathway that their identifiers have in BiGG, VMH, KEGG or MetaCyc, so a group may be only a fragment of its pathway.

1. OIVD1 mt, EC 1.2.1, 1.2.1.25
   4 Methyl 2 oxopentanoate + Coenzyme_A + Nicotinamide adenine dinucleotide <-> CO2 + sovaleryl-CoA + Nicotinamide adenine dinucleotide reduced  (mitochondria)
   Genes: BCKDHB [PF3D7_0504600] and BCKDH-E2 [PF3D7_0303700] and (aLipDH [PF3D7_0815900] or LPD1 [PF3D7_1232200])

2. OIVD2 mt, EC 1.2.1.25
   3 Methyl 2 oxobutanoate + Coenzyme_A + Nicotinamide adenine dinucleotide -> CO2 + sobutyryl-CoA + Nicotinamide adenine dinucleotide reduced  (mitochondria)
   Genes: BCKDHB [PF3D7_0504600] and BCKDH-E2 [PF3D7_0303700] and (aLipDH [PF3D7_0815900] or LPD1 [PF3D7_1232200])

3. OIVD3 mt, EC 1.2.1, 1.2.1.25
   S 3 Methyl 2 oxopentanoate + Coenzyme_A + Nicotinamide adenine dinucleotide -> 2-Methylbutanoyl-CoA + CO2 + Nicotinamide adenine dinucleotide reduced  (mitochondria)
   Genes: BCKDHB [PF3D7_0504600] and BCKDH-E2 [PF3D7_0303700] and (aLipDH [PF3D7_0815900] or LPD1 [PF3D7_1232200])

4. Isoleucine transaminase, EC 2.6.1.42
   2_Oxoglutarate + L_Isoleucine -> S 3 Methyl 2 oxopentanoate + L_Glutamate  (cytosol)

5. Leucine transaminase, EC 2.6.1.42
   2_Oxoglutarate + L_Leucine <-> 4 Methyl 2 oxopentanoate + L_Glutamate  (cytosol)

6. Valine transaminase, EC 2.6.1.42
   2_Oxoglutarate + L_Valine <-> 3 Methyl 2 oxobutanoate + L_Glutamate  (cytosol)

Genes: BCKDHB, BCKDH-E2, aLipDH, LPD1